Hydrogen production in Synechocystis sp. PCC 6803
Subsystem of Model Exported from COBRA Toolbox (emilpaulitz/PCM), a genome-scale metabolic model of Synechocystis sp. PCC 6803. It holds 3 reactions and 5 genes.

reaction | equation | compartment | EC | gene rule | PMID
Bidirectional [NiFe] Hydrogenase | H+ + NADPH <=> Hydrogen + NADP+ | cytosol | 1.12.1.3, 1.12.1.5 | COBRAProtein327 [sll1220] and COBRAProtein328 [sll1221] and COBRAProtein329 [sll1223] and COBRAProtein735 [sll1224] and COBRAProtein736 [sll1226] | -
release of H2 (periplasm) | Hydrogen [periplasm] <=> Hydrogen [cytosol] | several | - | COBRAProtein327 [sll1220] and COBRAProtein328 [sll1221] and COBRAProtein329 [sll1223] and COBRAProtein735 [sll1224] and COBRAProtein736 [sll1226] | -
release of H2 | Hydrogen [extracellular] <=> Hydrogen [periplasm] | several | - | COBRAProtein327 [sll1220] and COBRAProtein328 [sll1221] and COBRAProtein329 [sll1223] and COBRAProtein735 [sll1224] and COBRAProtein736 [sll1226] | -